One subsystem of Lactobacillus casei 21/1 (Tjmoutinho/Lactobacillus), a genome-scale metabolic model of Lacticaseibacillus casei 21/1: 4 reactions and 4 genes.
The model file names no subsystems; reactions are grouped by the subsystem or pathway that their identifiers have in BiGG, VMH, KEGG or MetaCyc, so a group may be only a fragment of its pathway.

- Palmitoyl-CoA + Retinol <-> CoA + Retinol palmitate in the cytosol. Palmitoyl-CoA:retinol O-acyltransferase (EC 2.3.1.76), encoded by 1051651_._3_._peg_._1021 or 1051651_._3_._peg_._1022.
- Retinol + Acyl-CoA <-> CoA + H+ + Retinyl ester in the cytosol. Acyl-CoA:retinol O-acyltransferase (EC 2.3.1.76), encoded by 1051651_._3_._peg_._1021 or 1051651_._3_._peg_._1022.
- NAD + Retinol <-> NADH + H+ + Retinal in the cytosol. Retinol:NAD+ oxidoreductase (EC 1.1.1.1, 1.1.1.105), encoded by 1051651_._3_._peg_._2296 or 1051651_._3_._peg_._791.
- Palmitoyl-CoA + 11-cis-Retinol <-> CoA + 11-cis-Retinyl palmitate in the cytosol. Palmitoyl-CoA:retinol O-acyltransferase (EC 2.3.1.76), encoded by 1051651_._3_._peg_._1021 or 1051651_._3_._peg_._1022.

Subsystem: Retinol metabolism